One subsystem of KBase model GCF_000219725.1, a genome-scale metabolic model of Gracilinema caldarium DSM 7334: 12 reactions and 13 genes.
The model file names no subsystems; reactions are grouped by the subsystem or pathway that their identifiers have in BiGG, VMH, KEGG or MetaCyc, so a group may be only a fragment of its pathway.

reaction | equation | compartment | EC | gene rule | PMID
N-Acetyl-D-glucosamine-6-phosphate amidohydrolase | H2O + N-Acetyl-D-glucosamine 6-phosphate ⇌ Acetate + D-Glucosamine phosphate | cytosol | 3.5.1.25 | SPICA_RS12535 | -
D-glucosamine-6-phosphate aminohydrolase (ketol isomerizing) | H2O + D-Glucosamine phosphate → NH3 + D-fructose-6-phosphate | cytosol | 3.5.99.6 | SPICA_RS12540 | -
D-Glucosamine 1-phosphate 1,6-phosphomutase | D-Glucosamine1-phosphate ⇌ D-Glucosamine phosphate | cytosol | 5.4.2.10 | SPICA_RS05260 | -
UDP-N-acetylmuramate:NADP+ oxidoreductase | NADP + UDP-MurNAc ⇌ NADPH + H+ + UDP-N-acetylglucosamine enolpyruvate | cytosol | 1.1.1.158, 1.3.1.98 | SPICA_RS03375 | -
Phosphoenolpyruvate:UDP-N-acetyl-D-glucosamine 1-carboxyvinyl-transferase | UDP-N-acetylglucosamine + Phosphoenolpyruvate ⇌ Phosphate + UDP-N-acetylglucosamine enolpyruvate | cytosol | 2.5.1.7 | SPICA_RS01130 | -
chitobiose N-acetylglucosaminohydrolase | H2O + Chitobiose → 2 N-Acetyl-D-glucosamine | cytosol | 3.2.1.52 | SPICA_RS04285 and SPICA_RS14915 | -
N-Acetyl-D-glucosamine 1-phosphate 1,6-phosphomutase | N-Acetyl-D-glucosamine 6-phosphate → N-Acetyl-D-glucosamine1-phosphate | cytosol | 5.4.2.3 | - | -
UTP:N-acetyl-alpha-D-glucosamine-1-phosphate uridylyltransferase | UTP + N-Acetyl-D-glucosamine1-phosphate → PPi + UDP-N-acetylglucosamine | cytosol | 2.7.7.23 | - | -
UDP-N-acetyl-D-glucosamine 2-epimerase | H2O + UDP-N-acetylglucosamine → UDP + N-Acetyl-D-mannosamine | cytosol | 3.2.1.183, 5.1.3.14 | SPICA_RS02675 and SPICA_RS02605 | -
phosphoenolpyruvate:N-acetyl-D-mannosamine C-(1-carboxyvinyl)transferase (phosphate-hydrolysing, 2-carboxy-2-oxoethyl-forming) | H2O + Phosphoenolpyruvate + N-Acetyl-D-mannosamine → Phosphate + Neu5Ac | cytosol | 2.5.1.56, 4.1.3.19 | SPICA_RS06800 and SPICA_RS02600 | -
UDP-N-acetyl-D-glucosamine 4-epimerase | UDP-N-acetylglucosamine ⇌ UDP-N-acetyl-D-galactosamine | cytosol | 5.1.3.2, 5.1.3.7 | SPICA_RS02585 and SPICA_RS03785 | -
UDP-N-acetyl-D-glucosamine 2-epimerase | UDP-N-acetylglucosamine ⇌ UDP-N-acetyl-D-mannosamine | cytosol | 5.1.3.14 | SPICA_RS02675 and SPICA_RS02605 | -

Genes: SPICA_RS02675, SPICA_RS02605, SPICA_RS02585, SPICA_RS03785, SPICA_RS12535, SPICA_RS06800, SPICA_RS02600, SPICA_RS12540, SPICA_RS03375, SPICA_RS01130, SPICA_RS04285, SPICA_RS14915, SPICA_RS05260

Subsystem: Amino sugar and nucleotide sugar metabolism